SRR9220004.asm1 (Gibbons-Lab/2021_microbiome_course_data): Exchange and demand reactions
Organism: an organism or community that the file does not name
221 reactions.

Boundary reactions, cytosol, leaves the system: P-Cresol; 4-Hydroxy-benzyl alcohol; Lipoate (protein bound); (2R,4S)-2-methyl-2,3,3,4-tetrahydroxytetrahydrofuran.
Boundary reactions, extracellular space, both ways: (R)-Propane-1,2-diol; (S)-Propane-1,2-diol; 1,4-alpha-D-glucan; 2,5-diketo-D-gluconate; 2-Dehydro-3-deoxy-D-gluconate; 2 Hydroxymethyl phenol; N 2 methyl 3 5 dinitrophenyl 4 methyl 3 5 dinitroaniline; 2 methylpropanoic acid; N N bis 3 5 dinitrotolyl amine; 3 AMP; 3 CMP; Guanosine 3 phosphate; 3 methylbutanoic acid; 3 UMP; 4-Aminobutanoate; 4-Amino-5-hydroxymethyl-2-methylpyrimidine; Trans 4 Hydroxy L proline; 5'-deoxyribose; 5-Methylthio-D-ribose; L-alanine-D-glutamate-meso-2,6-diaminoheptanedioate-D-alanine; Alpha L Arabinan; 3 Hydroxy 4Z decenic acid; D-Arabitol; L Arabinitol; L Arabinitol; Acetoacetate; Acetaldehyde; N-Acetyl-D-glucosamine; N-Acetyl-D-mannosamine; N-Acetylneuraminate; R Acetoin; Adenine; 2-Oxoglutarate; Beta-Alanine; Ala L asp L; Ala L glu L; D-Alanine; L-Alanine; D-Alanyl-D-alanine; AMP; L-Arabinose; Alpha-L-Arabinan (3 subunits); Arbutin; L-Arginine; L-Asparagine; L-Aspartate; Biotin; Benzoate; Benzyl alcohol; Calcium; Cellobiose; Cys Gly; Choline; Citrate; Chloride; CMP; CO2; Carbon monoxide; Co2+; 4-Cresol; Copper; L-Cysteine; Dextrin; Deoxyribose; Enterochelin; Ethanolamine; Fe2+; Iron (Fe3+); Ferrypyoverdine P putida KT2440 specific; Fe-enterobactin; Folate; D-Fructose; L-fuculose; D-Glucose 1-phosphate; Sn-Glycero-3-phosphocholine; Sn-Glycero-3-phosphoethanolamine; Glycerophosphoglycerol; Sn-Glycero-3-phospho-1-inositol; Glycerophosphoserine; Beta D-Galactose; D-Galactose; Galactomannan(n=4 repeat units mannose, alpha-1,4 man); Galactomannan(n=6 repeat units mannose, alpha-1,4 man); Galactitol; D-Glucosamine; Glycolaldehyde; D-Glucose; Alpha D-glucose; Glucomannan (n=4 repeat units, glc beta-1,4 man); Glucomannan (n=6 repeat units, glc beta-1,4 man); D-Glucarate; L-Glutamine; L-Glutamate; Beta-1,3/1,4-glucan (Barley, n=4, Glc beta1->3,4 Glc); Beta-1,3/1,4-glucan (Barley, n=6, Glc beta1->3,4 Glc); Glutarate; Gly asn L; Gly asp L; Glycine; Gly glu L; Gly pro L C7H12N2O3; D-Glyceraldehyde; Glycine betaine; Glycerol 2-phosphate; Glycerol 3-phosphate; Glycerol; GMP; Guanosine; Reduced glutathione; Guanine; H2O; Hydrogen sulfide; H+; L-Histidine; Hydroquinone; Hypoxanthine; Isobutanol; L-Isoleucine; Myo-Inositol; Inosine; Iron bound extracellular staphyloferrin A; Iron bound extracellular staphyloferrin B; Potassium; Lactose; L-Leucine; Lipoate; Laminaribiose; L-Lysine; D-Malate; Maltose; Maltoheptaose; Maltohexaose; Maltotriose; Maltotetraose; D-Mannose; Mannobiose (beta-1,4); Mannotriose (beta-1,4); Mannotetraose; Melibiose; Methanol; Met L ala L C8H16N2O3S; D-Methionine; L-Methionine; Magnesium; S-Methyl-L-methionine; Manganese; D-Mannitol 1-phosphate; D-Mannitol; Molybdate; Methanesulfonate.
Boundary reactions, extracellular space, both ways: Ammonium; NMN; Nitrite; Nitrate; O2; Octadecenoate (n-C18:1); Ornithine; Phenylacetaldehyde; Phenylethyl alcohol; Phenethylamine; L-Phenylalanine; Phosphate; Propionate (n-C3:0); Propanoyl phosphate; Diphosphate; Phosphonate; L-Proline; Proline-histidine-glutamine tripeptide; O-Phospho-L-serine; Putrescine; Pyoverdine P putida specific; Pyruvate; Alpha-D-Ribose 5-phosphate; Raffinose; Ribitol; D-Ribose; Riboflavin C17H20N4O6; L-Rhamnose; Sulfur; Salmochelin-S4; Salmochelin-S4-Fe-III; Salicin; D-Sorbitol; D-Serine; L-Serine; Serine-glutamine-glycine tripeptide; Shikimate; Sulfite; Sulfate; Spermidine; Staphyloferrin A; Staphyloferrin B; Succinate; Sucrose; L-tartrate; Tetrathionate; Thiamin; L-Threonine; L-Threonine O-3-phosphate; 2 4 6 Trinitrotoluene; Trehalose; L-Tryptophan; Thiosulfate; L-Tyrosine; Undecaprenyl diphosphate; Undecaprenyl phosphate; UMP; Uracil; Urate; Urea; L-Valine; Xanthine; Xylotriose; D-Xylose; Xylan (4 backbone units, 1 glcur side chain); Xylobiose; Zinc.